Pentose and glucuronate interconversions in Lactobacillus acidophilus
Subsystem of Lactobacillus acidophilus strain P2 (Tjmoutinho/Lactobacillus), a genome-scale metabolic model of Lactobacillus acidophilus. It holds 7 reactions and 8 genes.
The model file names no subsystems; reactions are grouped by the subsystem or pathway that their identifiers have in BiGG, VMH, KEGG or MetaCyc, so a group may be only a fragment of its pathway.

1. D-xylose aldose-ketose-isomerase (rxn01044_c), EC 5.3.1.5
   Xylose <-> D-Lyxulose  (cytosol)
   Genes: 1579__SBML_DOTUSBML_DOT__peg_._1493

2. UTP:alpha-D-glucose-1-phosphate uridylyltransferase (rxn00213_c), EC 2.7.7.9
   UTP + Glucose-1-phosphate <-> PPi + UDP-glucose  (cytosol)
   Genes: 1579__SBML_DOTUSBML_DOT__peg_._1614 or 1579__SBML_DOTUSBML_DOT__peg_._885

3. rxn05122 (rxn05122_c), EC 3.2.1.67
   H2O + Digalacturonate <-> 2 D-Galacturonate  (cytosol)
   Genes: 1579__SBML_DOTUSBML_DOT__peg_._1147

4. L-ribulose-5-phosphate 3-epimerase (rxn02321_c), EC 5.-.-.-, 5.1.3.1, 5.1.3.22
   L-ribulose-5-phosphate <-> L-Xylulose 5-phosphate  (cytosol)
   Genes: 1579__SBML_DOTUSBML_DOT__peg_._1302

5. L-Arabitol:NADP+ 1-oxidoreductase (rxn01291_c), EC 1.1.1.21
   NADP + L-Lyxitol <-> NADPH + H+ + L-Arabinose  (cytosol)
   Genes: 1579__SBML_DOTUSBML_DOT__peg_._256

6. L-Arabinose aldose-ketose-isomerase (rxn01292_c), EC 5.3.1.4
   L-Arabinose <-> L-Ribulose  (cytosol)
   Genes: 1579__SBML_DOTUSBML_DOT__peg_._1501

7. L-xylulose 1-phosphate glycolaldehyde-lyase (glycerone-phosphate-forming) (rxn01308_c), EC 4.1.2.19
   L-Xylulose 1-phosphate <-> Glycerone-phosphate + Glycolaldehyde  (cytosol)
   Genes: 1579__SBML_DOTUSBML_DOT__peg_._1917